One subsystem of SRR9275410.asm1 (Gibbons-Lab/2021_microbiome_course_data), a genome-scale metabolic model of an organism or community that the file does not name: 13 reactions and 13 genes.
The model file names no subsystems; reactions are grouped by the subsystem or pathway that their identifiers have in BiGG, VMH, KEGG or MetaCyc, so a group may be only a fragment of its pathway.

1. 3-sulfino-alanine transaminase (irreversible), EC 2.6.1.1
   3-Sulfino-L-alanine + 2-Oxoglutarate + H+ <=> 3-Sulfinopyruvate + L-Glutamate  (cytosol)
   Genes: k141_9_5

2. Alanyl aminopeptidase (cys-gly), EC 3.4.11.1, 3.4.11.2, 3.4.11.23, 3.4.13.-, 3.4.13.18
   Cys Gly + H2O => L-Cysteine + Glycine  (cytosol)
   Genes: k141_30_71 or k141_30_98 or k141_74_16

3. Cysteine Desulfhydrase, EC 4.4.1.1, 4.4.1.28, 4.4.1.8
   L-Cysteine + H2O => Hydrogen sulfide + Ammonium + Pyruvate  (cytosol)
   Genes: k141_3_36 or k141_48_5 or k141_62_20 or k141_9_25

4. Cysteine synthase, EC 2.5.1.47, 2.5.1.65
   O-Acetyl-L-serine + Hydrogen sulfide => Acetate + L-Cysteine + H+  (cytosol)
   Genes: k141_51_32 or k141_62_19

5. Cysteine desulfurase
   L-Cysteine <=> L-Alanine + Sulfur  (cytosol)
   Genes: k141_30_71

6. Cysteine transaminase, EC 2.6.1.1, 2.6.1.3
   2-Oxoglutarate + L-Cysteine => L-Glutamate + Mercaptopyruvate  (cytosol)
   Genes: k141_14_21 or k141_9_5

7. Cysteine synthase, EC 2.5.1.47, 2.5.1.65
   O-Acetyl-L-serine + Hydrogen sulfide => Acetate + L-Cysteine + H+  (cytosol)
   Genes: k141_62_19

8. ASPA2
   3-Sulfino-L-alanine + 2-Oxoglutarate + H+ => 3-Sulfinopyruvate + L-Glutamate  (cytosol)
   Genes: k141_9_5

9. Phosphoadenylyl-sulfate reductase (thioredoxin), EC 1.8.4.8
   3'-Phosphoadenylyl sulfate + Reduced thioredoxin => 2 H+ + Adenosine 3',5'-bisphosphate + Sulfite + Oxidized thioredoxin  (cytosol)
   Genes: k141_64_4

10. Serine O-acetyltransferase, EC 2.3.1.30
   Acetyl-CoA + L-Serine <=> O-Acetyl-L-serine + CoA  (cytosol)
   Genes: k141_14_58

11. Cysteine synthase  Thiosulfate, EC 2.5.1.47, 2.5.1.49, 4.2.99.8
   O-Acetyl-L-serine + Reduced thioredoxin + Thiosulfate => Acetate + L-Cysteine + H+ + Sulfite + Oxidized thioredoxin  (cytosol)
   Genes: k141_51_32 or k141_62_19

12. O-acetyl-L-serine sulfhydrylase, EC 2.5.1.47
   O-Acetyl-L-serine + Thiosulfate => Acetate + S-Sulfo-L-cysteine  (cytosol)
   Genes: k141_3_36 or k141_62_19

13. S-sulfo-L-cysteine sulfite lyase
   2 Reduced glutathione + S-Sulfo-L-cysteine => L-Cysteine + Oxidized glutathione + H+ + Sulfite  (cytosol)

Subsystem: Cysteine Metabolism